Lactobacillus plantarum strain NCU116 (Tjmoutinho/Lactobacillus): D-Glutamine and D-glutamate metabolism
Organism: Lactiplantibacillus plantarum
3 reactions and 3 genes.
The model file names no subsystems; reactions are grouped by the subsystem or pathway that their identifiers have in BiGG, VMH, KEGG or MetaCyc, so a group may be only a fragment of its pathway.

reaction | equation | compartment | EC | gene rule | PMID
glutamate racemase | L-Glutamate ⇌ D-Glutamate | cytosol | 5.1.1.3 | 1590_._269_._peg_._2301 or 1590_._269_._peg_._2376 | -
UDP-N-acetylmuramoyl-L-alanine:D-glutamate ligase(ADP-forming) | ATP + D-Glutamate + UDP-N-acetylmuramoyl-L-alanine → ADP + Phosphate + H+ + UDP-N-acetylmuramoyl-L-alanyl-D-glutamate | cytosol | 6.3.2.9 | 1590_._269_._peg_._2366 | -
UDP-N-acetylmuramate:L-alanine ligase (ADP-forming) | ATP + L-Alanine + UDP-MurNAc → ADP + Phosphate + H+ + UDP-N-acetylmuramoyl-L-alanine | cytosol | 6.3.2.8 | - | -